A KEGG organism pathway
Organism: Plasmodium adleri (Eukaryotes > Protists > Alveolates > Apicomplexans)
Projected from a reference pathway through KEGG orthologs, so not all of it need apply to this organism.

Reaction sequence 1:
(1) ADP => dADP. dADP + Thioredoxin disulfide + H2O <=> Thioredoxin + ADP (R02017, EC 1.17.4.1). Catalysed by ribonucleoside-diphosphate reductase subunit M1: PADL01_1437200 (39744310); ribonucleoside-diphosphate reductase subunit M2: PADL01_1014200 (39742021), PADL01_1405200 (39743993).
(2) dADP <=> dATP. ATP + dADP <=> ADP + dATP (R01137, EC 2.7.4.6). Catalysed by nucleoside-diphosphate kinase: PADL01_0603700 (39740672), PADL01_1365400 (39743901).
(3) New starting compound: GDP => dGDP. dGDP + Thioredoxin disulfide + H2O <=> GDP + Thioredoxin (R02019, EC 1.17.4.1). Catalysed by ribonucleoside-diphosphate reductase subunit M1: PADL01_1437200; ribonucleoside-diphosphate reductase subunit M2: PADL01_1014200, PADL01_1405200.
(4) dGDP <=> dGTP. ATP + dGDP <=> ADP + dGTP (R01857, EC 2.7.4.6). Catalysed by nucleoside-diphosphate kinase: PADL01_0603700, PADL01_1365400.
(5) New starting compound: CDP => dCDP. dCDP + Thioredoxin disulfide + H2O <=> Thioredoxin + CDP (R02024, EC 1.17.4.1). Catalysed by ribonucleoside-diphosphate reductase subunit M1: PADL01_1437200; ribonucleoside-diphosphate reductase subunit M2: PADL01_1014200, PADL01_1405200.
(6) dCDP <=> dCTP. ATP + dCDP <=> ADP + dCTP (R02326, EC 2.7.4.6). Catalysed by nucleoside-diphosphate kinase: PADL01_0603700, PADL01_1365400.
(7) New starting compound: UDP <=> dUDP. dUDP + Thioredoxin disulfide + H2O <=> Thioredoxin + UDP (R02018, EC 1.17.4.1). Catalysed by ribonucleoside-diphosphate reductase subunit M1: PADL01_1437200; ribonucleoside-diphosphate reductase subunit M2: PADL01_1014200, PADL01_1405200.
(8) dUDP <=> dUTP. ATP + dUDP <=> ADP + dUTP (R02331, EC 2.7.4.6). Catalysed by nucleoside-diphosphate kinase: PADL01_0603700, PADL01_1365400.

Reaction sequence 2:
(1) UDP <=> dUDP. Reaction R02018 (PADL01_1437200, PADL01_1014200, PADL01_1405200), as in step 7 of reaction sequence 1.
(2) dUDP <=> dUTP. Reaction R02331 (PADL01_0603700, PADL01_1365400), as in step 8 of reaction sequence 1.
(3) dUTP => dUMP. dUTP + H2O <=> dUMP + Diphosphate (R02100, EC 3.6.1.23). Catalysed by dUTP diphosphatase: PADL01_1125400 (39742499).
(4) dUMP => dTMP. dUMP + 5,10-Methylenetetrahydrofolate <=> Dihydrofolate + dTMP (R02101, EC 2.1.1.45). Catalysed by dihydrofolate reductase / thymidylate synthase: PADL01_0416400 (39740250).
(5) dTMP => dTDP. ATP + dTMP <=> ADP + dTDP (R02094, EC 2.7.4.9). Catalysed by dTMP kinase: PADL01_1251500 (39743224).
(6) dTDP <=> dTTP. ATP + dTDP <=> ADP + dTTP (R02093, EC 2.7.4.6). Catalysed by nucleoside-diphosphate kinase: PADL01_0603700, PADL01_1365400.

Reaction sequence 3:
(1) IMP => Xanthosine 5'-phosphate. IMP + NAD+ + H2O <=> Xanthosine 5'-phosphate + NADH + H+ (R01130, EC 1.1.1.205). Catalysed by IMP dehydrogenase: PADL01_0919800 (39741728).
(2) Xanthosine 5'-phosphate => GMP. ATP + Xanthosine 5'-phosphate + Ammonia <=> AMP + Diphosphate + GMP (R01230, EC 6.3.5.2). Catalysed by GMP synthase (glutamine-hydrolysing): PADL01_1011000 (39741989). Alternatively: ATP + Xanthosine 5'-phosphate + L-Glutamine + H2O <=> AMP + Diphosphate + GMP + L-Glutamate (R01231, EC 6.3.5.2). Catalysed by GMP synthase (glutamine-hydrolysing): PADL01_1011000.
(3) GMP <=> GDP. ATP + GMP <=> ADP + GDP (R00332, EC 2.7.4.8). Catalysed by guanylate kinase: PADL01_0927900 (39741809).
(4) GDP <=> GTP. ATP + GDP <=> ADP + GTP (R00330, EC 2.7.4.6). Catalysed by nucleoside-diphosphate kinase: PADL01_0603700, PADL01_1365400.

Reaction sequence 4:
(1) UMP <=> UDP. ATP + UMP <=> ADP + UDP (R00158, EC 2.7.4.14). Catalysed by UMP-CMP kinase: PADL01_0109000 (39739636).
(2) UDP <=> UTP. ATP + UDP <=> ADP + UTP (R00156, EC 2.7.4.6). Catalysed by nucleoside-diphosphate kinase: PADL01_0603700, PADL01_1365400.
(3) UTP => CTP. ATP + UTP + Ammonia <=> ADP + Orthophosphate + CTP (R00571, EC 6.3.4.2). Catalysed by CTP synthase: PADL01_1409800 (39744039). Alternatively: ATP + UTP + L-Glutamine + H2O <=> ADP + Orthophosphate + CTP + L-Glutamate (R00573, EC 6.3.4.2). Catalysed by CTP synthase: PADL01_1409800.
(4) CTP <=> CDP. ATP + CDP <=> ADP + CTP (R00570, EC 2.7.4.6). Catalysed by nucleoside-diphosphate kinase: PADL01_0603700, PADL01_1365400.

Reaction sequence 5:
(1) IMP => N6-(1,2-Dicarboxyethyl)-AMP. GTP + IMP + L-Aspartate <=> GDP + Orthophosphate + N6-(1,2-Dicarboxyethyl)-AMP (R01135, EC 6.3.4.4). Catalysed by adenylosuccinate synthase: PADL01_1353600 (39743782).
(2) N6-(1,2-Dicarboxyethyl)-AMP => AMP. N6-(1,2-Dicarboxyethyl)-AMP <=> Fumarate + AMP (R01083, EC 4.3.2.2). Catalysed by adenylosuccinate lyase: PADL01_0205400 (39739730).
(3) AMP <=> ADP. ATP + AMP <=> 2 ADP (R00127, EC 2.7.4.3). Catalysed by adenylate kinase: PADL01_0414800 (39740234), PADL01_0816100 (39741382), PADL01_1007300 (39741952); adenylate kinase: PADL01_0108500 (39739631).
(4) ADP <=> ATP. ATP + NDP <=> ADP + Nucleoside triphosphate (R00331, EC 2.7.4.6). Catalysed by nucleoside-diphosphate kinase: PADL01_0603700, PADL01_1365400.

Further reactions:
* AMP => IMP. AMP + H2O <=> IMP + Ammonia (R00181, EC 3.5.4.6). Catalysed by AMP deaminase: PADL01_1328400 (39743530).
* IMP => Inosine. IMP + H2O <=> Inosine + Orthophosphate (R01126, EC 3.1.3.99, 3.1.3.-). Catalysed by IMP and pyridine-specific 5'-nucleotidase: PADL01_1206500 (39742773).
* Adenosine => Inosine. Adenosine + H2O <=> Inosine + Ammonia (R01560, EC 3.5.4.4). Catalysed by adenosine deaminase: PADL01_1028000 (39742158).
* Hypoxanthine => IMP. IMP + Diphosphate <=> Hypoxanthine + 5-Phospho-alpha-D-ribose 1-diphosphate (R01132, EC 2.4.2.8). Catalysed by hypoxanthine phosphoribosyltransferase: PADL01_1010800 (39741987).
* Guanine => GMP. GMP + Diphosphate <=> Guanine + 5-Phospho-alpha-D-ribose 1-diphosphate (R01229, EC 2.4.2.8). Catalysed by hypoxanthine phosphoribosyltransferase: PADL01_1010800.
* dGMP <=> dGDP. ATP + dGMP <=> ADP + dGDP (R02090, EC 2.7.4.8). Catalysed by guanylate kinase: PADL01_0927900.
* Uridine <=> Uracil. Uridine + Orthophosphate <=> Uracil + alpha-D-Ribose 1-phosphate (R01876, EC 2.4.2.3). Catalysed by uridine phosphorylase: PADL01_0512300 (39740438).
* CMP <=> CDP. ATP + CMP <=> ADP + CDP (R00512, EC 2.7.4.14). Catalysed by UMP-CMP kinase: PADL01_0109000.
* dUMP => dUDP. ATP + dUMP <=> ADP + dUDP (R02098, EC 2.7.4.9). Catalysed by dTMP kinase: PADL01_1251500.
* dCMP <=> dCDP. ATP + dCMP <=> ADP + dCDP (R01665, EC 2.7.4.14). Catalysed by UMP-CMP kinase: PADL01_0109000.
* Xanthine => Xanthosine 5'-phosphate. Xanthosine 5'-phosphate + Diphosphate <=> Xanthine + 5-Phospho-alpha-D-ribose 1-diphosphate (R02142, EC 2.4.2.8). Catalysed by hypoxanthine phosphoribosyltransferase: PADL01_1010800.
* XTP => Xanthosine 5'-phosphate. XTP + H2O <=> Xanthosine 5'-phosphate + Diphosphate (R02720, EC 3.6.1.66). Catalysed by XTP/dITP diphosphohydrolase: PADL01_0718800 (39741114).
* dIDP <=> dITP. ATP + dIDP <=> ADP + dITP (R03530, EC 2.7.4.6). Catalysed by nucleoside-diphosphate kinase: PADL01_0603700, PADL01_1365400.
* dITP => 2'-Deoxyinosine 5'-phosphate. dITP + H2O <=> 2'-Deoxyinosine 5'-phosphate + Diphosphate (R03531, EC 3.6.1.66). Catalysed by XTP/dITP diphosphohydrolase: PADL01_0718800.
* IDP <=> ITP. ATP + IDP <=> ADP + ITP (R00722, EC 2.7.4.6). Catalysed by nucleoside-diphosphate kinase: PADL01_0603700, PADL01_1365400.
* dAMP <=> dADP. ATP + dAMP <=> ADP + dADP (R01547, EC 2.7.4.3). Catalysed by adenylate kinase: PADL01_0414800, PADL01_0816100, PADL01_1007300; adenylate kinase: PADL01_0108500.
* Deoxyadenosine => Deoxyinosine. Deoxyadenosine + H2O <=> Deoxyinosine + Ammonia (R02556, EC 3.5.4.4). Catalysed by adenosine deaminase: PADL01_1028000.

Name of this pathway: Nucleotide metabolism - Plasmodium adleri
KEGG pathway plag01232
Class: Pathway map

Modules complete in this genome:
* Adenine ribonucleotide biosynthesis, IMP => ADP,ATP (M00049)
* Guanine ribonucleotide biosynthesis, IMP => GDP,GTP (M00050)
* Pyrimidine ribonucleotide biosynthesis, UMP => UDP/UTP,CDP/CTP (M00052)
* Deoxyribonucleotide biosynthesis, ADP/GDP/CDP/UDP => dATP/dGTP/dCTP/dUTP (M00053)
* Pyrimidine deoxyribonucleotide biosynthesis, UDP => dTTP (M00938)
